370_genome (pavan-kumar-s/community_modelling): sucrose degradation IV (sucrose phosphorylase)
Organism: an organism or community that the file does not name
13 reactions and 3 genes.

1. sucrose:phosphate alpha-D-glucosyltransferase, EC 2.4.1.7
   Phosphate + Sucrose → Glucose-1-phosphate + D-Fructose  (cytosol)
   Genes: NODE_3_323344_321833
   KEGG R00803, R06034; MetaNetX MNXR106694

2. ATP:D-fructose 6-phosphotransferase, EC 2.7.1.4
   ATP + D-Fructose → H+ + ADP + D-fructose-6-phosphate  (cytosol)
   KEGG R00760; MetaNetX MNXR106668

3. D-glucose-6-phosphate aldose-ketose-isomerase, EC 5.3.1.9
   D-glucose-6-phosphate ⇌ D-fructose-6-phosphate  (cytosol)
   Genes: NODE_3_41429_39759
   KEGG R00771; MetaNetX MNXR106678

4. beta-D-Glucose 6-phosphate ketol-isomerase, EC 5.3.1.9
   beta-D-Glucose 6-phosphate ⇌ D-fructose-6-phosphate  (cytosol)
   Genes: NODE_3_41429_39759

5. ATP:D-fructose 6-phosphotransferase, EC 2.7.1.4
   ATP + D-Fructose → H+ + ADP + 6-O-phosphonato-beta-D-fructofuranose  (cytosol)

6. alpha-D-Glucose 6-phosphate ketol-isomerase, EC 5.3.1.9
   6-O-phosphonato-alpha-D-glucopyranose ⇌ 6-O-phosphonato-beta-D-fructofuranose  (cytosol)
   Genes: NODE_3_41429_39759

7. alpha-D-Glucose 1-phosphate 1,6-phosphomutase, EC 5.4.2.2, 2.7.5.1
   Glucose-1-phosphate ⇌ D-glucose-6-phosphate  (cytosol)
   Genes: NODE_2_401606_403270
   KEGG R08639; MetaNetX MNXR102548

8. alpha-D-Glucose 6-phosphate ketol-isomerase, EC 5.3.1.9
   D-glucose-6-phosphate ⇌ beta-D-Glucose 6-phosphate  (cytosol)
   Genes: NODE_3_41429_39759

9. alpha-D-glucose 1,6-phosphomutase, EC 5.4.2.2, 2.7.5.1
   Glucose-1-phosphate ⇌ beta-D-Glucose 6-phosphate  (cytosol)
   Genes: NODE_2_401606_403270

10. D-Ribose 1,5-phosphomutase, EC 5.4.2.2, 2.7.5.1
   Ribose 1-phosphate ⇌ ribose-5-phosphate  (cytosol)
   Genes: NODE_2_401606_403270
   MetaNetX MNXR106810

11. alpha-D-Hexose 1-phosphate 1,6-phosphomutase, EC 5.4.2.2, 2.7.5.1
   alpha-D-Hexose 1-phosphate ⇌ alpha-D-Hexose 6-phosphate  (cytosol)
   Genes: NODE_2_401606_403270
   KEGG R03319; MetaNetX MNXR108091

12. D-Ribose 1,5-phosphomutase, EC 5.4.2.2, 2.7.5.1
   Ribose 1-phosphate ⇌ alpha-D-Ribose 5-phosphate  (cytosol)
   Genes: NODE_2_401606_403270

13. ATP:D-fructose 6-phosphotransferase, EC 2.7.1.4
   ATP + FRUCTOSE → H+ + ADP + 6-O-phosphonato-beta-D-fructofuranose  (cytosol)

Genes: NODE_3_41429_39759, NODE_3_323344_321833, NODE_2_401606_403270